# Phenylalanine metabolism - Heyndrickxia coagulans DSM 1 = ATCC 7050
KEGG pathway bcoa00360
Organism: Heyndrickxia coagulans DSM 1 = ATCC 7050 (Prokaryotes > Bacteria > Bacilli > Heyndrickxia)
Projected from a reference pathway through KEGG orthologs, so not all of it need apply to this organism.
Class: Metabolism > Amino acid metabolism

Reactions:
- 2-(1,2-Epoxy-1,2-dihydrophenyl)acetyl-CoA <=> 2-Oxepin-2(3H)-ylideneacetyl-CoA (R09837, EC 5.3.3.18). Catalysed by 2-(1,2-epoxy-1,2-dihydrophenyl)acetyl-CoA isomerase: BF29_3285.
- 3-Oxo-5,6-dehydrosuberyl-CoA => 5-Carboxy-2-pentenoyl-CoA. 3-Oxo-5,6-dehydrosuberyl-CoA + CoA <=> 5-Carboxy-2-pentenoyl-CoA + Acetyl-CoA (R09839, EC 2.3.1.223). Catalysed by 2-(1,2-epoxy-1,2-dihydrophenyl)acetyl-CoA isomerase: BF29_3285.
- (3S)-3-Hydroxyadipyl-CoA => 3-Oxoadipyl-CoA. (3S)-3-Hydroxyadipyl-CoA + NAD+ <=> 3-Oxoadipyl-CoA + NADH + H+ (R06941, EC 1.1.1.157). Catalysed by 3-hydroxybutyryl-CoA dehydrogenase: BF29_3106.
- Phenylpyruvate <=> L-Phenylalanine. L-Phenylalanine + 2-Oxoglutarate <=> Phenylpyruvate + L-Glutamate (R00694, EC 2.6.1.1, 2.6.1.9). Catalysed by aspartate aminotransferase: BF29_577; histidinol-phosphate aminotransferase: hisC (BF29_602); aspartate aminotransferase: BF29_3111.
- D-Phenylalanine <=> Phenylpyruvate. D-Phenylalanine + 2-Oxoglutarate <=> Phenylpyruvate + D-Glutamate (R01582, EC 2.6.1.21). Catalysed by D-alanine transaminase: dat (BF29_1124).
- 2-Phenylacetamide => Phenylacetic acid. 2-Phenylacetamide + H2O <=> Phenylacetic acid + Ammonia (R02540, EC 3.5.1.4). Catalysed by amidase: amiE (BF29_1655), BF29_3056, BF29_3468.
